Cofactor and Prosthetic Group Biosynthesis in Bartonella bacilliformis KC583
Subsystem of KBase model GCF_000015445.1, a genome-scale metabolic model of Bartonella bacilliformis KC583. It holds 4 reactions and 4 genes.
The model file names no subsystems; reactions are grouped by the subsystem or pathway that their identifiers have in BiGG, VMH, KEGG or MetaCyc, so a group may be only a fragment of its pathway.

reaction | equation | compartment | EC | gene rule | PMID
rxn05293_c0: 2C-methyl-D-erythritol 2,4 cyclodiphosphate dehydratase | NADH + H+ + 2-C-methyl-D-erythritol2-4-cyclodiphosphate → H2O + NAD + 1-Hydroxy-2-methyl-2-butenyl 4-diphosphate | cytosol | - | ispG [BARBAKC583_RS00590] | -
rxn09310_c0: thiazole phosphate synthesis | ATP + L-Tyrosine + L-Cysteine + 1-deoxy-D-xylulose5-phosphate → H2O + CO2 + PPi + AMP + L-Alanine + 2 H+ + 4-Methyl-5--2-phosphoethyl-thiazole + 4-Hydroxy-benzylalcohol | cytosol | - | thiS [BARBAKC583_RS02140] and BARBAKC583_RS03950 and BARBAKC583_RS02135 | -
rxn10094_c0: S-adenosylmethione:2-demethylmenaquinone methyltransferase | S-Adenosyl-L-methionine + 2-Demethylmenaquinone 8 → S-Adenosyl-homocysteine + H+ + Menaquinone 8 | cytosol | - | - | -
rxn09180_c0: protoporphyrinogen oxidase (anaerobic) | 3 Fumarate + ProtoporphyrinogenIX → 3 Succinate + Protoporphyrin | cytosol | 1.3.3.4 | - | -

Genes: ispG, thiS, BARBAKC583_RS03950, BARBAKC583_RS02135